One subsystem of SRR9220271.asm1 (Gibbons-Lab/2021_microbiome_course_data), a genome-scale metabolic model of an organism or community that the file does not name: 16 reactions and 7 genes.
The model file names no subsystems; reactions are grouped by the subsystem or pathway that their identifiers have in BiGG, VMH, KEGG or MetaCyc, so a group may be only a fragment of its pathway.

1. 3-hydroxyisobutyryl-CoA hydrolase, EC 3.1.2.4
   (S)-3-Hydroxyisobutyryl-CoA + H2O -> 3-Hydroxy-2-methylpropanoate + CoA + H+  (cytosol)
   MetaNetX MNXR137943

2. Acyl CoA dehydrogenase  isobutyryl CoA, EC 1.3.99.2
   2 Isobutyryl-CoA + O2 -> 2 2-Methylprop-2-enoyl-CoA + 2 H2O  (cytosol)
   MetaNetX MNXR95362

3. Dihydroxy-acid dehydratase (2,3-dihydroxy-3-methylpentanoate), EC 4.2.1.9
   (R)-2,3-Dihydroxy-3-methylpentanoate -> (S)-3-Methyl-2-oxopentanoate + H2O  (cytosol)
   Rhea 27694, 27695; KEGG R05070; MetaNetX MNXR97359

4. Isoleucine transaminase, EC 2.6.1.42
   2-Oxoglutarate + L-Isoleucine <-> (S)-3-Methyl-2-oxopentanoate + L-Glutamate  (cytosol)
   Genes: k141_14_27
   Rhea 24801, 24802; KEGG R02199; MetaNetX MNXR96228

5. Leucine transaminase, EC 2.6.1.42, 2.6.1.6, 2.6.1.67
   2-Oxoglutarate + L-Leucine <-> 4-Methyl-2-oxopentanoate + L-Glutamate  (cytosol)
   Genes: k141_14_27
   Rhea 18321, 18322; KEGG R01090; MetaNetX MNXR96229

6. Valine transaminase, EC 2.6.1.42, 2.6.1.6
   2-Oxoglutarate + L-Valine <-> 3-Methyl-2-oxobutanoate + L-Glutamate  (cytosol)
   Genes: k141_14_27 or k141_27_160
   Rhea 24813, 24814; KEGG R01214; MetaNetX MNXR96230

7. Valine-pyruvate aminotransferase, EC 2.6.1.66
   3-Methyl-2-oxobutanoate + L-Alanine <-> Pyruvate + L-Valine  (cytosol)
   Genes: k141_47_20
   Rhea 22912, 22913; KEGG R01215; MetaNetX MNXR105217

8. 2-aceto-2-hydroxybutanoate synthase, EC 2.2.1.6
   2-Oxobutanoate + H+ + Pyruvate -> (S)-2-Aceto-2-hydroxybutanoate + CO2  (cytosol)
   Genes: k141_24_25 or k141_52_124
   Rhea 27654, 27655; KEGG R08648; MetaNetX MNXR95260

9. Acetolactate synthase, EC 2.2.1.6
   H+ + 2 Pyruvate -> (S)-2-Acetolactate + CO2  (cytosol)
   Genes: k141_24_25 or k141_52_124
   Rhea 25249, 25250; KEGG R00226; MetaNetX MNXR95271

10. 2-isopropylmalate synthase, EC 2.3.3.13
   3-Methyl-2-oxobutanoate + Acetyl-CoA + H2O -> 3-Carboxy-3-hydroxy-4-methylpentanoate + CoA + H+  (cytosol)
   Rhea 21524, 21525; KEGG R01213; MetaNetX MNXR100879

11. 2-isopropylmalate hydratase, EC 4.2.1.33
   2-Isopropylmaleate + H2O <-> 3-Carboxy-3-hydroxy-4-methylpentanoate  (cytosol)
   Rhea 16293, 16294; KEGG R03968; MetaNetX MNXR100826

12. IBHH
   2 methylbutyraldehyde + NADH <-> H+ + Isobutanol + NAD+  (cytosol)
   Genes: k141_55_76

13. Methylmalonate semialdehyde dehydrogenase, EC 1.2.1.27
   2-Methyl-3-oxopropanoate + CoA + NAD+ -> CO2 + NADH + Propanoyl-CoA  (cytosol)
   KEGG R00922; MetaNetX MNXR101662

14. L-threonine deaminase, EC 4.3.1.19
   L-Threonine -> 2-Oxobutanoate + Ammonium  (cytosol)
   Genes: k141_24_25 or k141_65_9
   Rhea 22108, 22109; KEGG R00996; MetaNetX MNXR104714

15. Dihydroxy-acid dehydratase (2,3-dihydroxy-3-methylbutanoate), EC 4.2.1.9
   (R)-2,3-Dihydroxy-3-methylbutanoate -> 3-Methyl-2-oxobutanoate + H2O  (cytosol)
   Rhea 24809, 24810; KEGG R04441; MetaNetX MNXR97358

16. 3-isopropylmalate dehydratase, EC 4.2.1.33
   3-Carboxy-2-hydroxy-4-methylpentanoate <-> 2-Isopropylmaleate + H2O  (cytosol)
   Rhea 10676, 10677; KEGG R04001; MetaNetX MNXR100827

Genes: k141_24_25, k141_52_124, k141_55_76, k141_14_27, k141_65_9, k141_27_160, k141_47_20

Subsystem: Valine, leucine, and isoleucine metabolism